Reactions with no subsystem in an organism or community that the file does not name (part 2 of 2)
Subsystem of TBhypo3219 (celawson87/reverseEcology), a genome-scale metabolic model of an organism or community that the file does not name. It holds 175 reactions and 60 genes.

90. Dihydrolipoamide:NAD+ oxidoreductase, EC 1.8.1.4
   NAD + Dihydrolipoamide <-> NADH + H+ + Lipoamide  (cytosol)
   Genes: TBhypo3219_CDS_2274

91. glycerol-3-phosphate acyltransferase (C18:1), EC 2.3.1.15
   Glycerol-3-phosphate + Octadecenoyl-ACP -> ACP + 1-octadec-11-enoyl-sn-glycerol 3-phosphate  (cytosol)
   Genes: unknown gene and (TBhypo3219_CDS_2422 or TBhypo3219_CDS_2421)

92. 4-methyl-trans-hex-2-enoyl-ACP:NAD+ oxidoreductase (A-specific), EC 1.3.1.0
   NADH + H+ + 4-methyl-trans-hex-2-enoyl-ACP -> NAD + 4-methyl-hexanoyl-ACP  (cytosol)
   Genes: TBhypo3219_CDS_1513

93. 4-methyl-hexanoyl-ACP:malonyl-[acyl-carrier-protein] C-acyltransferase (decarboxylating), EC 2.3.1.0
   H+ + Malonyl-acyl-carrierprotein- + 4-methyl-hexanoyl-ACP -> CO2 + ACP + 6-methyl-3-oxo-octanoyl-ACP  (cytosol)
   Genes: TBhypo3219_CDS_2167 and (TBhypo3219_CDS_2084 or TBhypo3219_CDS_2412)

94. 6-methyl-3-oxo-octanoyl-ACP:NADP+ oxidoreductase, EC 1.1.1.0
   NADPH + H+ + 6-methyl-3-oxo-octanoyl-ACP <-> NADP + 6-methyl-3-hydroxy-octanoyl-ACP  (cytosol)
   Genes: TBhypo3219_CDS_2185 or TBhypo3219_CDS_1639 or TBhypo3219_CDS_2086

95. isotetradecanoyl-phosphatidate cytidylyltransferase, EC 2.7.7.41
   CTP + 1,2-diisotetradecanoyl-sn-glycerol 3-phosphate <-> PPi + CDP-1,2-diisotetradecanoylglycerol  (cytosol)
   Genes: TBhypo3219_CDS_1370

96. isotetradecanoyl-CDPdiacylglycerol:sn-glycerol-3-phosphate 3-phosphatidyltransferase, EC 2.7.8.5
   Glycerol-3-phosphate + CDP-1,2-diisotetradecanoylglycerol <-> CMP + Diisotetradecanoylphosphatidylglycerophosphate  (cytosol)
   Genes: TBhypo3219_CDS_1279 or TBhypo3219_CDS_1496

97. Sulfate adenyltransferase
   H2O + ATP + GTP + Sulfate <-> Phosphate + PPi + GDP + APS  (cytosol)
   Genes: TBhypo3219_CDS_2056 and TBhypo3219_CDS_2055

98. APSPTi, EC 1.8.4.10
   APS + trdrd -> AMP + Sulfite + trdox  (cytosol)
   Genes: TBhypo3219_CDS_2057 and TBhypo3219_CDS_2057

99. peptide-methionine:thioredoxin-disulfide S-oxidoreductase, EC 1.8.4.12
   H2O + trdox + Peptide-L-methionine <-> trdrd + Peptide-L-methionine (R)-S-oxide  (cytosol)
   Genes: TBhypo3219_CDS_1713

100. cysteine synthase (Thiosulfate), EC 2.5.1.47, 2.5.1.49
   H2S2O3 + O-Acetyl-L-serine + trdrd -> Acetate + Sulfite + L-Cysteine + trdox  (cytosol)
   Genes: TBhypo3219_CDS_1583

101. 12-methyl-trans-tridec-2-enoyl-ACP:NAD+ oxidoreductase (A-specific), EC 1.3.1.0
   NADH + H+ + 12-methyl-trans-tridec-2-enoyl-ACP -> NAD + 12-methyl-tridecanoyl-ACP  (cytosol)
   Genes: TBhypo3219_CDS_1513

102. 12-methyl-tridecanoyl-ACP:malonyl-[acyl-carrier-protein] C-acyltransferase (decarboxylating), EC 2.3.1.0
   H+ + Malonyl-acyl-carrierprotein- + 12-methyl-tridecanoyl-ACP -> CO2 + ACP + 14-methyl-3-oxo-pentadecanoyl-ACP  (cytosol)
   Genes: TBhypo3219_CDS_2167 and (TBhypo3219_CDS_2084 or TBhypo3219_CDS_2412)

103. 14-methyl-3-oxo-pentadecanoyl-ACP:NADP+ oxidoreductase, EC 1.1.1.0
   NADPH + H+ + 14-methyl-3-oxo-pentadecanoyl-ACP <-> NADP + 14-methyl-3-hydroxy-pentadecanoyl-ACP  (cytosol)
   Genes: TBhypo3219_CDS_2185 or TBhypo3219_CDS_1639 or TBhypo3219_CDS_2086

104. Teichoic acid (glucose substituted) export, EC 3.6.3.40
   Prenol-45n teichoic acid-glucose substituted + Peptidoglycan polymer (n-1 subunits) <-> Undecaprenylphosphate + glycerol teichoic acid (n=45), linked, glucose substituted  (cytosol)
   Genes: TBhypo3219_CDS_2361 and unknown gene

105. Teichoic acid (unsubstituted) export, EC 3.6.3.40
   Prenol-45n teichoic acid + Peptidoglycan polymer (n-1 subunits) <-> Undecaprenylphosphate + glycerol teichoic acid (n=45), linked, unsubstituted  (cytosol)
   Genes: TBhypo3219_CDS_2361 and unknown gene

106. Teichoic acid (D-alanine substituted) export, EC 3.6.3.40
   Prenol-45n teichoic acid-alanine substituted + Peptidoglycan polymer (n-1 subunits) <-> Undecaprenylphosphate + glycerol teichoic acid (n=45), linked, D-ala substituted  (cytosol)
   Genes: TBhypo3219_CDS_2361 and unknown gene

107. citrate hydro-lyase, EC 4.2.1.3
   Citrate <-> Isocitrate  (cytosol)
   Genes: unknown genes and (TBhypo3219_CDS_1696 or TBhypo3219_CDS_1627 or TBhypo3219_CDS_1466)

108. glycerol-3-phosphate acyltransferase (C14:0), EC 2.3.1.15
   Glycerol-3-phosphate + Myristoyl-ACP -> ACP + 1-tetradecanoyl-sn-glycerol 3-phosphate  (cytosol)
   Genes: unknown gene and (TBhypo3219_CDS_2422 or TBhypo3219_CDS_2421)

109. 9-methyl-trans-dec-2-enoyl-ACP:NAD+ oxidoreductase (A-specific), EC 1.3.1.0
   NADH + H+ + 9-methyl-trans-dec-2-enoyl-ACP -> NAD + 9-methyl-decanoyl-ACP  (cytosol)
   Genes: TBhypo3219_CDS_1513

110. 9-methyl-decanoyl-ACP:malonyl-[acyl-carrier-protein] C-acyltransferase (decarboxylating), EC 2.3.1.0
   H+ + Malonyl-acyl-carrierprotein- + 9-methyl-decanoyl-ACP -> CO2 + ACP + 11-methyl-3-oxo-dodecanoyl-ACP  (cytosol)
   Genes: TBhypo3219_CDS_2167 and (TBhypo3219_CDS_2084 or TBhypo3219_CDS_2412)

111. 11-methyl-3-oxo-dodecanoyl-ACP:NADP+ oxidoreductase, EC 1.1.1.0
   NADPH + H+ + 11-methyl-3-oxo-dodecanoyl-ACP <-> NADP + 11-methyl-3-hydroxy-dodecanoyl-ACP  (cytosol)
   Genes: TBhypo3219_CDS_2185 or TBhypo3219_CDS_1639 or TBhypo3219_CDS_2086

112. beta-glucosidase (methyl-alpha-D-glucoside), EC 3.2.1.21
   H2O + alpha-Methyl-D-glucoside <-> D-Glucose + Methanol  (cytosol)
   Genes: TBhypo3219_CDS_1616

113. beta-glucosidase, EC 3.2.1.21
   H2O + beta-Methylglucoside <-> D-Glucose + Methanol  (cytosol)
   Genes: TBhypo3219_CDS_1616

114. CDP-diacylglycerol synthetase (n-C14:0), EC 2.7.7.41
   CTP + 1,2-ditetradecanoyl-sn-glycerol 3-phosphate <-> PPi + CDP-1,2-ditetradecanoylglycerol  (cytosol)
   Genes: TBhypo3219_CDS_1370

115. Phosphatidylglycerol synthase (n-C14:0), EC 2.7.8.5
   Glycerol-3-phosphate + CDP-1,2-ditetradecanoylglycerol <-> CMP + Phosphatidylglycerophosphate ditetradecanoyl  (cytosol)
   Genes: TBhypo3219_CDS_1279 or TBhypo3219_CDS_1496

116. 4-methyl-trans-pent-2-enoyl-ACP:NAD+ oxidoreductase (A-specific), EC 1.3.1.0
   NADH + H+ + 4-methyl-trans-pent-2-enoyl-ACP -> NAD + 4-methyl-pentanoyl-ACP  (cytosol)
   Genes: TBhypo3219_CDS_1513

117. 4-methyl-pentanoyl-ACP:malonyl-[acyl-carrier-protein] C-acyltransferase (decarboxylating), EC 2.3.1.0
   H+ + Malonyl-acyl-carrierprotein- + 4-methyl-pentanoyl-ACP -> CO2 + ACP + 6-methyl-3-oxo-heptanoyl-ACP  (cytosol)
   Genes: TBhypo3219_CDS_2167 and (TBhypo3219_CDS_2084 or TBhypo3219_CDS_2412)

118. 6-methyl-3-oxo-heptanoyl-ACP:NADP+ oxidoreductase, EC 1.1.1.0
   NADPH + H+ + 6-methyl-3-oxo-heptanoyl-ACP <-> NADP + 6-methyl-3-hydroxy-heptanoyl-ACP  (cytosol)
   Genes: TBhypo3219_CDS_2185 or TBhypo3219_CDS_1639 or TBhypo3219_CDS_2086

119. 6-methyl-trans-hept-2-enoyl-ACP:NAD+ oxidoreductase (A-specific), EC 1.3.1.0
   NADH + H+ + 6-methyl-trans-hept-2-enoyl-ACP -> NAD + 6-methyl-heptanoyl-ACP  (cytosol)
   Genes: TBhypo3219_CDS_1513

120. 6-methyl-heptanoyl-ACP:malonyl-[acyl-carrier-protein] C-acyltransferase (decarboxylating), EC 2.3.1.0
   H+ + Malonyl-acyl-carrierprotein- + 6-methyl-heptanoyl-ACP -> CO2 + ACP + 8-methyl-3-oxo-nonanoyl-ACP  (cytosol)
   Genes: TBhypo3219_CDS_2167 and (TBhypo3219_CDS_2084 or TBhypo3219_CDS_2412)

121. 8-methyl-3-oxo-nonanoyl-ACP:NADP+ oxidoreductase, EC 1.1.1.0
   NADPH + H+ + 8-methyl-3-oxo-nonanoyl-ACP <-> NADP + 8-methyl-3-hydroxy-nonanoyl-ACP  (cytosol)
   Genes: TBhypo3219_CDS_2185 or TBhypo3219_CDS_1639 or TBhypo3219_CDS_2086

122. 8-methyl-trans-dec-2-enoyl-ACP:NAD+ oxidoreductase (A-specific), EC 1.3.1.0
   NADH + H+ + 8-methyl-trans-dec-2-enoyl-ACP -> NAD + 8-methyl-decanoyl-ACP  (cytosol)
   Genes: TBhypo3219_CDS_1513

123. 8-methyl-decanoyl-ACP:malonyl-[acyl-carrier-protein] C-acyltransferase (decarboxylating), EC 2.3.1.0
   H+ + Malonyl-acyl-carrierprotein- + 8-methyl-decanoyl-ACP -> CO2 + ACP + 10-methyl-3-oxo-dodecanoyl-ACP  (cytosol)
   Genes: TBhypo3219_CDS_2167 and (TBhypo3219_CDS_2084 or TBhypo3219_CDS_2412)

124. 10-methyl-3-oxo-dodecanoyl-ACP:NADP+ oxidoreductase, EC 1.1.1.0
   NADPH + H+ + 10-methyl-3-oxo-dodecanoyl-ACP <-> NADP + 10-methyl-3-hydroxy-dodecanoyl-ACP  (cytosol)
   Genes: TBhypo3219_CDS_2185 or TBhypo3219_CDS_1639 or TBhypo3219_CDS_2086

125. MECDPDH
   NADH + H+ + 2-C-methyl-D-erythritol2-4-cyclodiphosphate -> H2O + NAD + 1-Hydroxy-2-methyl-2-butenyl 4-diphosphate  (cytosol)
   Genes: TBhypo3219_CDS_1367

126. guanylate kinase (GMP:dATP)
   dATP + GMP <-> GDP + dADP  (cytosol)
   Genes: TBhypo3219_CDS_2139

127. isopentadecanoyl-phosphatidate cytidylyltransferase, EC 2.7.7.41
   CTP + 1,2-diisopentadecanoyl-sn-glycerol 3-phosphate <-> PPi + CDP-1,2-diisopentadecanoylglycerol  (cytosol)
   Genes: TBhypo3219_CDS_1370

128. isopentadecanoyl-CDPdiacylglycerol:sn-glycerol-3-phosphate 3-phosphatidyltransferase, EC 2.7.8.5
   Glycerol-3-phosphate + CDP-1,2-diisopentadecanoylglycerol <-> CMP + Diisopentadecanoylphosphatidylglycerophosphate  (cytosol)
   Genes: TBhypo3219_CDS_1279 or TBhypo3219_CDS_1496

129. ATP:D-fructose 6-phosphotransferase, EC 2.7.1.1, 2.7.1.4
   ATP + D-Fructose <-> ADP + D-fructose-6-phosphate  (cytosol)
   Genes: TBhypo3219_CDS_1789 or TBhypo3219_CDS_1449

130. D-Glucose-6-phosphate ketol-isomerase, EC 5.3.1.9
   D-glucose-6-phosphate <-> D-fructose-6-phosphate  (cytosol)
   Genes: TBhypo3219_CDS_1276

131. palmitoyl-lipoteichoic acid synthesis (n=24), linked, N-acetylglucosamine substituted, EC 2.7.8.-
   24 UDP-N-acetylglucosamine + Palmitoyllipoteichoic acid (n=24), linked, unsubstituted <-> 24 UDP + Palmitoyllipoteichoic acid (n=24), linked, N-acetyl-D-glucosamine  (cytosol)
   Genes: TBhypo3219_CDS_1288

132. adenylate kinase (Inorganic triphosphate)
   AMP + H+ + Triphosphate <-> ADP + PPi  (cytosol)
   Genes: TBhypo3219_CDS_2479

133. isotetradecanoyl-lipoteichoic acid synthesis (n=24), linked, N-acetylglucosamine substituted, EC 2.7.8.-
   24 UDP-N-acetylglucosamine + Isotetradecanoyllipoteichoic acid (n=24), linked, unsubstituted <-> 24 UDP + Isotetradecanoyllipoteichoic acid (n=24), linked, N-acetyl-D-glucosamine  (cytosol)
   Genes: TBhypo3219_CDS_1288

134. 1L-myo-Inositol-1-phosphate lyase (isomerizing)
   Inositol 1-phosphate <-> D-glucose-6-phosphate  (cytosol)
   Genes: TBhypo3219_CDS_1890

135. 5-methyl-trans-hex-2-enoyl-ACP:NAD+ oxidoreductase (A-specific), EC 1.3.1.0
   NADH + H+ + 5-methyl-trans-hex-2-enoyl-ACP -> NAD + 5-methyl-hexanoyl-ACP  (cytosol)
   Genes: TBhypo3219_CDS_1513

136. 5-methyl-hexanoyl-ACP:malonyl-[acyl-carrier-protein] C-acyltransferase (decarboxylating), EC 2.3.1.0
   H+ + Malonyl-acyl-carrierprotein- + 5-methyl-hexanoyl-ACP -> CO2 + ACP + 7-methyl-3-oxo-octanoyl-ACP  (cytosol)
   Genes: TBhypo3219_CDS_2167 and (TBhypo3219_CDS_2084 or TBhypo3219_CDS_2412)

137. 7-methyl-3-oxo-octanoyl-ACP:NADP+ oxidoreductase, EC 1.1.1.0
   NADPH + H+ + 7-methyl-3-oxo-octanoyl-ACP <-> NADP + 7-methyl-3-hydroxy-octanoyl-ACP  (cytosol)
   Genes: TBhypo3219_CDS_2185 or TBhypo3219_CDS_1639 or TBhypo3219_CDS_2086

138. glycerol-3-phosphate acyltransferase (C14:1), EC 2.3.1.15
   Glycerol-3-phosphate + Tetradecenoyl-ACP -> ACP + 1-tetradec-7-enoyl-sn-glycerol 3-phosphate  (cytosol)
   Genes: unknown gene and (TBhypo3219_CDS_2422 or TBhypo3219_CDS_2421)

139. glycerol-3-phosphate acyltransferase (C12:0), EC 2.3.1.15
   Glycerol-3-phosphate + Dodecanoyl-ACP -> ACP + 1-dodecanoyl-sn-glycerol 3-phosphate  (cytosol)
   Genes: unknown gene and (TBhypo3219_CDS_2422 or TBhypo3219_CDS_2421)

140. isoheptadecanoyl-lipoteichoic acid synthesis (n=24), linked, N-acetylglucosamine substituted, EC 2.7.8.-
   24 UDP-N-acetylglucosamine + Isoheptadecanoyllipoteichoic acid (n=24), linked, unsubstituted <-> 24 UDP + Isoheptadecanoyllipoteichoic acid (n=24), linked, N-acetyl-D-glucosamine  (cytosol)
   Genes: TBhypo3219_CDS_1288

141. 11-methyl-trans-dodec-2-enoyl-ACP:NAD+ oxidoreductase (A-specific), EC 1.3.1.0
   NADH + H+ + 11-methyl-trans-dodec-2-enoyl-ACP -> NAD + 11-methyl-dodecanoyl-ACP  (cytosol)
   Genes: TBhypo3219_CDS_1513

142. 11-methyl-dodecanoyl-ACP:malonyl-[acyl-carrier-protein] C-acyltransferase (decarboxylating), EC 2.3.1.0
   H+ + Malonyl-acyl-carrierprotein- + 11-methyl-dodecanoyl-ACP -> CO2 + ACP + 13-methyl-3-oxo-tetra-decanoyl-ACP  (cytosol)
   Genes: TBhypo3219_CDS_2167 and (TBhypo3219_CDS_2084 or TBhypo3219_CDS_2412)

143. 13-methyl-3-oxo-tetra-decanoyl-ACP:NADP+ oxidoreductase, EC 1.1.1.0
   NADPH + H+ + 13-methyl-3-oxo-tetra-decanoyl-ACP <-> NADP + 13-methyl-3-hydroxy-tetra-decanoyl-ACP  (cytosol)
   Genes: TBhypo3219_CDS_2185 or TBhypo3219_CDS_1639 or TBhypo3219_CDS_2086

144. palmitoyl-glycerol-3-phosphate O-acyltransferase, EC 2.3.1.15
   Glycerol-3-phosphate + Palmitoyl-CoA -> CoA + 1-hexadecanoyl-sn-glycerol 3-phosphate  (cytosol)
   Genes: unknown gene and (TBhypo3219_CDS_2422 or TBhypo3219_CDS_2421)

145. 3-Hydroxy-2-methylpropanoate:NAD+ oxidoreductase, EC 1.1.1.31
   NAD + 3-Hydroxyisobutyrate <-> NADH + H+ + 3-Oxo-2-methylpropanoate  (cytosol)
   Genes: TBhypo3219_CDS_1257

146. aldehyde dehydrogenase (aminoacetaldehyde, NAD)
   H2O + NAD + Aminoacetaldehyde -> NADH + Glycine + 2 H+  (cytosol)
   Genes: TBhypo3219_CDS_1243 or TBhypo3219_CDS_1244

147. aminopeptidase
   H2O + gly-pro-L -> Glycine + H+ + L-Proline  (cytosol)
   Genes: TBhypo3219_CDS_1735 or TBhypo3219_CDS_1788 or TBhypo3219_CDS_2480 or TBhypo3219_CDS_1727

148. aminopeptidase, EC 3.4.13.18
   H2O + Ala-Leu -> L-Alanine + L-Leucine  (cytosol)
   Genes: TBhypo3219_CDS_1735 or TBhypo3219_CDS_1788 or TBhypo3219_CDS_2480 or TBhypo3219_CDS_1727

149. 8-methyl-trans-non-2-enoyl-ACP:NAD+ oxidoreductase (A-specific), EC 1.3.1.0
   NADH + H+ + 8-methyl-trans-non-2-enoyl-ACP -> NAD + 8-methyl-nonanoyl-ACP  (cytosol)
   Genes: TBhypo3219_CDS_1513

150. 8-methyl-nonanoyl-ACP:malonyl-[acyl-carrier-protein] C-acyltransferase (decarboxylating), EC 2.3.1.0
   H+ + Malonyl-acyl-carrierprotein- + 8-methyl-nonanoyl-ACP -> CO2 + ACP + 10-methyl-3-oxo-undecanoyl-ACP  (cytosol)
   Genes: TBhypo3219_CDS_2167 and (TBhypo3219_CDS_2084 or TBhypo3219_CDS_2412)

151. 10-methyl-3-oxo-undecanoyl-ACP:NADP+ oxidoreductase, EC 1.1.1.0
   NADPH + H+ + 10-methyl-3-oxo-undecanoyl-ACP <-> NADP + 10-methyl-3-hydroxy-undecanoyl-ACP  (cytosol)
   Genes: TBhypo3219_CDS_2185 or TBhypo3219_CDS_1639 or TBhypo3219_CDS_2086

152. CDP-diacylglycerol synthetase (n-C12:0), EC 2.7.7.41
   CTP + 1,2-didodecanoyl-sn-glycerol 3-phosphate <-> PPi + CDP-1,2-didodecanoylglycerol  (cytosol)
   Genes: TBhypo3219_CDS_1370

153. Phosphatidylglycerol synthase (n-C12:0), EC 2.7.8.5
   Glycerol-3-phosphate + CDP-1,2-didodecanoylglycerol <-> CMP + Phosphatidylglycerophosphate didodecanoyl  (cytosol)
   Genes: TBhypo3219_CDS_1279 or TBhypo3219_CDS_1496

154. 14-methyl-trans-hexa-dec-2-enoyl-ACP:NAD+ oxidoreductase (A-specific), EC 1.3.1.0
   NADH + H+ + 14-methyl-trans-hexa-dec-2-enoyl-ACP -> NAD + 14-methyl-hexa-decanoyl-ACP  (cytosol)
   Genes: TBhypo3219_CDS_1513

155. anteisopentadecanoyl-lipoteichoic acid synthesis (n=24), linked, N-acetylglucosamine substituted, EC 2.7.8.-
   24 UDP-N-acetylglucosamine + Anteisopentadecanoyllipoteichoic acid (n=24), linked, unsubstituted <-> 24 UDP + Anteisopentadecanoyllipoteichoic acid (n=24), linked, N-acetyl-D-glucosamine  (cytosol)
   Genes: TBhypo3219_CDS_1288

156. glycerol-3-phosphate acyltransferase (C16:1), EC 2.3.1.15
   Glycerol-3-phosphate + Hexadecenoyl-ACP -> ACP + 1-hexadec-9-enoyl-sn-glycerol 3-phosphate  (cytosol)
   Genes: unknown gene and (TBhypo3219_CDS_2422 or TBhypo3219_CDS_2421)

157. 14-methyl-trans-pentadec-2-enoyl-ACP:NAD+ oxidoreductase (A-specific), EC 1.3.1.0
   NADH + H+ + 14-methyl-trans-pentadec-2-enoyl-ACP -> NAD + 14-methyl-pentadecanoyl-ACP  (cytosol)
   Genes: TBhypo3219_CDS_1513

158. anteisopentadecanoyl-phosphatidate cytidylyltransferase, EC 2.7.7.41
   CTP + 1,2-dianteisopentadecanoyl-sn-glycerol 3-phosphate <-> PPi + CDP-1,2-dianteisopentadecanoylglycerol  (cytosol)
   Genes: TBhypo3219_CDS_1370

159. anteisopentadecanoyl-CDPdiacylglycerol:sn-glycerol-3-phosphate 3-phosphatidyltransferase, EC 2.7.8.5
   Glycerol-3-phosphate + CDP-1,2-dianteisopentadecanoylglycerol <-> CMP + Dianteisopentadecanoylphosphatidylglycerophosphate  (cytosol)
   Genes: TBhypo3219_CDS_1279 or TBhypo3219_CDS_1496

160. CDP-diacylglycerol synthetase (n-C16:1), EC 2.7.7.41
   CTP + 1,2-dihexadec-9-enoyl-sn-glycerol 3-phosphate <-> PPi + CDP-1,2-dihexadec-9-enoylglycerol  (cytosol)
   Genes: TBhypo3219_CDS_1370

161. Phosphatidylglycerol synthase (n-C16:1), EC 2.7.8.5
   Glycerol-3-phosphate + CDP-1,2-dihexadec-9-enoylglycerol <-> CMP + Phosphatidylglycerophosphate dihexadec-9-enoyl  (cytosol)
   Genes: TBhypo3219_CDS_1279 or TBhypo3219_CDS_1496

162. isopentadecanoyl-lipoteichoic acid synthesis (n=24), linked, N-acetylglucosamine substituted, EC 2.7.8.-
   24 UDP-N-acetylglucosamine + Isopentadecanoyllipoteichoic acid (n=24), linked, unsubstituted <-> 24 UDP + Isopentadecanoyllipoteichoic acid (n=24), linked, N-acetyl-D-glucosamine  (cytosol)
   Genes: TBhypo3219_CDS_1288

163. Ferrocytochrome-c:oxygen oxidoreductase, EC 1.7.2.1, 1.9.3.1
   O2 + 4 H+ + 4 Cytochrome c2+ <-> 2 H2O + 4 Cytochrome c3+  (cytosol)
   Genes: TBhypo3219_CDS_1849 or (TBhypo3219_CDS_1850 or TBhypo3219_CDS_1671) or TBhypo3219_CDS_1902

164. O-Succinylbenzoyl-CoA 1,4-dihydroxy-2-naphthoate-lyase, EC 4.1.3.36
   Succinylbenzoyl-CoA -> CoA + 1-4-Dihydroxy-2-naphthoate  (cytosol)
   Genes: TBhypo3219_CDS_2431

165. isoheptadecanoyl-phosphatidate cytidylyltransferase, EC 2.7.7.41
   CTP + 1,2-diisoheptadecanoyl-sn-glycerol 3-phosphate <-> PPi + CDP-1,2-diisoheptadecanoylglycerol  (cytosol)
   Genes: TBhypo3219_CDS_1370

166. isoheptadecanoyl-CDPdiacylglycerol:sn-glycerol-3-phosphate 3-phosphatidyltransferase, EC 2.7.8.5
   Glycerol-3-phosphate + CDP-1,2-diisoheptadecanoylglycerol <-> CMP + Diisoheptadecanoylphosphatidylglycerophosphate  (cytosol)
   Genes: TBhypo3219_CDS_1279 or TBhypo3219_CDS_1496

167. (S)-2-methylbutanoyl-CoA:oxygen 2,3-oxidoreductase, EC 1.3.99.2
   O2 + 2 2-Methylbutyryl-CoA -> 2 H2O + 2 Tiglyl-CoA  (cytosol)
   Genes: TBhypo3219_CDS_1569

168. fumarate reductase, EC 1.3.99.1
   Fumarate + Menaquinol 8 <-> Succinate + Menaquinone 8  (cytosol)
   Genes: (TBhypo3219_CDS_1854 and TBhypo3219_CDS_1853) or TBhypo3219_CDS_1853

169. fumarate reductase, EC 1.3.99.1
   Fumarate + 2-Demethylmenaquinol 8 <-> Succinate + 2-Demethylmenaquinone 8  (cytosol)
   Genes: (TBhypo3219_CDS_1854 and TBhypo3219_CDS_1853) or TBhypo3219_CDS_1853

170. NADH dehydrogenase (demethylmenaquinone-8 & 0 protons), EC 1.6.5.2, 1.6.5.3
   NADH + H+ + 2-Demethylmenaquinone 8 -> NAD + 2-Demethylmenaquinol 8  (cytosol)
   Genes: TBhypo3219_CDS_1328

171. NADH dehydrogenase (menaquinone-8 & 0 protons), EC 1.6.5.3
   NADH + H+ + Menaquinone 8 -> NAD + Menaquinol 8  (cytosol)
   Genes: TBhypo3219_CDS_1328

172. (S)-2-Aceto-2-hydroxybutanoate pyruvate-lyase (carboxylating), EC 2.2.1.6
   2-Oxobutyrate + 2-Hydroxyethyl-ThPP <-> TPP + 2-Aceto-2-hydroxybutanoate  (cytosol)
   Genes: TBhypo3219_CDS_1757 and TBhypo3219_CDS_1758

173. 2-Acetolactate pyruvate-lyase (carboxylating), EC 2.2.1.6
   TPP + ALCTT <-> Pyruvate + 2-Hydroxyethyl-ThPP  (cytosol)
   Genes: TBhypo3219_CDS_1757 and TBhypo3219_CDS_1758

174. Acetyl-CoA:carbon-dioxide ligase (ADP-forming), EC 6.4.1.2
   Acetyl-CoA + Carboxybiotin-carboxyl-carrier protein -> Malonyl-CoA + Holo-[carboxylase]  (cytosol)
   Genes: TBhypo3219_CDS_1578 and TBhypo3219_CDS_1578

175. biotin-carboxyl-carrier-protein:carbon-dioxide ligase (ADP-forming), EC 6.3.4.14
   ATP + H2CO3 + Holo-[carboxylase] <-> ADP + Phosphate + H+ + Carboxybiotin-carboxyl-carrier protein  (cytosol)
   Genes: unknown gene and TBhypo3219_CDS_1722 and unknown genes